Reactions with no subsystem in Erysipelothrix rhusiopathiae SY1027 (part 1 of 14)
Subsystem of communityA_1313290_3_modelXA_1165092_3_model (LuisSoares/MMinte), a genome-scale metabolic model of Erysipelothrix rhusiopathiae SY1027. It holds 1916 reactions and 1406 genes.

1. N Acyl L aspartate amidohydrolase (modelA_rxn00390_c0)
   H2O + N Acyl L aspartate ⇌ L Aspartate + Carboxylic acid  (cytosol_0)
   Genes: fig|1313290.3.peg.709

2. RXN0 6987c (modelA_rxn12637_c0)
   H2O + gly asp L ⇌ Glycine + L Aspartate  (cytosol_0)
   Genes: ((fig|1313290.3.peg.1654) or RefSeq.1313290.3.CP005079.CDS.1592275.1593027.rev or RefSeq.1313290.3.CP005079.CDS.721461.722231.rev or (fig|1313290.3.peg.757)) or (fig|1313290.3.peg.22)

3. Gly Phe aminopeptidase (modelA_rxn12846_c0)
   H2O + Gly Phe ⇌ Glycine + L Phenylalanine  (cytosol_0)
   Genes: ((fig|1313290.3.peg.1654) or RefSeq.1313290.3.CP005079.CDS.1592275.1593027.rev or RefSeq.1313290.3.CP005079.CDS.721461.722231.rev or (fig|1313290.3.peg.757)) or (fig|1313290.3.peg.22)

4. RXN0 6977c (modelA_rxn12641_c0)
   H2O + L alanylglycine ⇌ Glycine + L Alanine  (cytosol_0)
   Genes: ((fig|1313290.3.peg.1654) or RefSeq.1313290.3.CP005079.CDS.1592275.1593027.rev or RefSeq.1313290.3.CP005079.CDS.721461.722231.rev or (fig|1313290.3.peg.757)) or (fig|1313290.3.peg.22)

5. 5 10 Methylenetetrahydrofolate glycine hydroxymethyltransferase (modelA_rxn00692_c0)
   H2O + Glycine + 5 10 Methylenetetrahydrofolate ⇌ L Serine + Tetrahydrofolate  (cytosol_0)
   Genes: RefSeq.1313290.3.CP005079.CDS.1210668.1211900.rev or (fig|1313290.3.peg.1277)

6. acetyl CoA L serine O acetyltransferase (modelA_rxn00423_c0)
   Acetyl CoA + L Serine → CoA + O Acetyl L serine  (cytosol_0)
   Genes: fig|1313290.3.peg.11

7. O3 acetyl L serine thiosulfate 2 amino 2 carboxyethyltransferase reducing L cysteine forming (modelA_rxn05733_c0)
   H2S2O3 + O Acetyl L serine + trdrd → Acetate + H + Sulfite + L Cysteine + trdox  (cytosol_0)
   Genes: fig|1313290.3.peg.60

8. N Acetyl beta alanine amidohydrolase (modelA_rxn00658_c0)
   H2O + N Acetyl beta alanine ⇌ Acetate + beta Alanine  (cytosol_0)
   Genes: (fig|1313290.3.peg.817) or RefSeq.1313290.3.CP005079.CDS.769226.770380.rev

9. ATP acetate phosphotransferase (modelA_rxn00225_c0)
   ATP + Acetate ⇌ ADP + Acetylphosphate  (cytosol_0)
   Genes: fig|1313290.3.peg.491

10. acetyl CoA phosphate acetyltransferase (modelA_rxn00173_c0)
   Phosphate + Acetyl CoA ⇌ CoA + Acetylphosphate  (cytosol_0)
   Genes: RefSeq.1313290.3.CP005079.CDS.1530849.1531829.rev or (fig|1313290.3.peg.1595)

11. diphosphate acetate phosphotransferase (modelA_rxn00230_c0)
   PPi + Acetate ⇌ Phosphate + Acetylphosphate  (cytosol_0)
   Genes: fig|1313290.3.peg.357

12. N Acetyl L aspartate amidohydrolase (modelA_rxn00345_c0)
   H2O + N Acetyl L aspartate ⇌ Acetate + L Aspartate  (cytosol_0)
   Genes: fig|1313290.3.peg.709

13. N Acetyl D glucosamine 6 phosphate amidohydrolase (modelA_rxn01484_c0)
   H2O + N Acetyl D glucosamine 6 phosphate ⇌ Acetate + D Glucosamine phosphate  (cytosol_0)
   Genes: (fig|1313290.3.peg.817) or RefSeq.1313290.3.CP005079.CDS.769226.770380.rev

14. 3 hydroxy 3 4 methylpent 3 en 1 ylglutaryl CoA acetate lyase 7 methyl 3 oxooct 6 enoyl CoA forming (modelA_rxn07879_c0)
   3 Hydroxy 3 4 methylpent 3 en 1 ylglutaryl CoA ⇌ Acetate + 7 Methyl 3 oxo 6 octenoyl CoA  (cytosol_0)
   Genes: (fig|1313290.3.peg.864) or RefSeq.1313290.3.CP005079.CDS.811037.811909.rev

15. citrate oxaloacetate lyase forming acetate from the pro S carboxymethyl group of citrate (modelA_rxn00265_c0)
   Citrate ⇌ Acetate + Oxaloacetate  (cytosol_0)
   Genes: (fig|1313290.3.peg.313) or (fig|1313290.3.peg.314) or (fig|1313290.3.peg.312)

16. ITP oxaloacetate carboxy lyase adding ITP phosphoenolpyruvate forming (modelA_rxn00519_c0)
   Oxaloacetate + ITP ⇌ CO2 + Phosphoenolpyruvate + IDP  (cytosol_0)
   Genes: RefSeq.1313290.3.CP005079.CDS.1451831.1452379.rev or (fig|1313290.3.peg.1518)

17. ATP pyruvate 2 O phosphotransferase (modelA_rxn00148_c0)
   ATP + Pyruvate ⇌ ADP + Phosphoenolpyruvate + H  (cytosol_0)
   Genes: (fig|1313290.3.peg.588) or (fig|1313290.3.peg.587) or RefSeq.1313290.3.CP005079.CDS.573777.575129.rev

18. ATP pyruvate phosphate phosphotransferase (modelA_rxn00151_c0)
   ATP + Phosphate + Pyruvate ⇌ PPi + AMP + Phosphoenolpyruvate + 2 H  (cytosol_0)
   Genes: fig|1313290.3.peg.1015

19. 2 phospho D glycerate hydro lyase phosphoenolpyruvate forming (modelA_rxn00459_c0)
   2 Phospho D glycerate ⇌ H2O + Phosphoenolpyruvate  (cytosol_0)
   Genes: RefSeq.1313290.3.CP005079.CDS.915415.916710.rev or (fig|1313290.3.peg.984)

20. Phosphoenolpyruvate UDP N acetyl D glucosamine 1 carboxyvinyl transferase (modelA_rxn00461_c0)
   UDP N acetylglucosamine + Phosphoenolpyruvate ⇌ Phosphate + UDP N acetylglucosamine enolpyruvate  (cytosol_0)
   Genes: RefSeq.1313290.3.CP005079.CDS.1223648.1224916.rev or (fig|1313290.3.peg.1296)

21. UDP N acetylmuramate NADP oxidoreductase (modelA_rxn02284_c0)
   NAD + UDP MurNAc ⇌ NADH + H + UDP N acetylglucosamine enolpyruvate  (cytosol_0)
   Genes: RefSeq_._1313290_._3_._CP005079_._CDS_._113072_._113266_._fwd

22. UDP N acetylmuramate NADP oxidoreductase (modelA_rxn02285_c0)
   NADP + UDP MurNAc ⇌ NADPH + H + UDP N acetylglucosamine enolpyruvate  (cytosol_0)
   Genes: (RefSeq.1313290.3.CP005079.CDS.113397.113954.fwd or (fig|1313290.3.peg.120) or (fig|1313290.3.peg.119)) or RefSeq.1313290.3.CP005079.CDS.113072.113266.fwd

23. ITP D fructose 6 phosphate 1 phosphotransferase (modelA_rxn00557_c0)
   ITP + D fructose 6 phosphate ⇌ H + IDP + D fructose 1 6 bisphosphate  (cytosol_0)
   Genes: fig|1313290.3.peg.10

24. ITP cytidine 5 phosphotransferase (modelA_rxn00707_c0)
   ITP + Cytidine ⇌ CMP + H + IDP  (cytosol_0)
   Genes: (fig|1313290.3.peg.522) or RefSeq.1313290.3.CP005079.CDS.520955.521617.rev

25. ITP D Tagatose 6 phosphate 1 phosphotransferase (modelA_rxn02317_c0)
   ITP + D Tagatose 6 phosphate ⇌ H + IDP + D Tagatose 1 6 biphosphate  (cytosol_0)
   Genes: fig|1313290.3.peg.10

26. ITP uridine 5 phosphotransferase (modelA_rxn00715_c0)
   ITP + Uridine ⇌ H + IDP + UMP  (cytosol_0)
   Genes: fig|1313290.3.peg.68

27. dATP uridine 5 phosphotransferase (modelA_rxn01129_c0)
   dATP + Uridine ⇌ H + UMP + dADP  (cytosol_0)
   Genes: fig|1313290.3.peg.68

28. UDPMurAcoyl L Ala D gamma Glu L Lys D Ala D Ala undecaprenyl phosphate phospho N acetylmuramoyl pentapeptide transferase (modelA_rxn03903_c0)
   Undecaprenylphosphate + UDPMurAcoyl L Ala D gamma Glu L Lys D Ala D Ala ⇌ UMP + MurAcoyl L Ala D gamma Glu L Lys D Ala D Ala diphospho undecaprenol  (cytosol_0)
   Genes: RefSeq.1313290.3.CP005079.CDS.119485.120447.fwd or (fig|1313290.3.peg.126)

29. dTTP uridine 5 phosphotransferase (modelA_rxn01516_c0)
   Uridine + TTP ⇌ H + UMP + dTDP  (cytosol_0)
   Genes: fig|1313290.3.peg.68

30. Uridine 5 monophosphate phosphohydrolase (modelA_rxn00708_c0)
   H2O + UMP → Phosphate + Uridine  (cytosol_0)
   Genes: RefSeq.1313290.3.CP005079.CDS.711910.714171.rev or RefSeq.1313290.3.CP005079.CDS.9885.11408.rev or (fig|1313290.3.peg.746)

31. UTP uridine 5 phosphotransferase (modelA_rxn00712_c0)
   UTP + Uridine ⇌ UDP + H + UMP  (cytosol_0)
   Genes: fig|1313290.3.peg.68

32. UDP galactose undecaprenyl phosphate galactose phosphotransferase (modelA_rxn01119_c0)
   UDP galactose + Undecaprenylphosphate ⇌ UMP + alpha D Galactosyl diphosphoundecaprenol  (cytosol_0)
   Genes: fig|1313290.3.peg.1807

33. dGTP uridine 5 phosphotransferase (modelA_rxn01370_c0)
   dGTP + Uridine ⇌ H + UMP + dGDP  (cytosol_0)
   Genes: fig|1313290.3.peg.68

34. GTP uridine 5 phosphotransferase (modelA_rxn00713_c0)
   GTP + Uridine ⇌ GDP + H + UMP  (cytosol_0)
   Genes: fig|1313290.3.peg.68

35. ATP UMP phosphotransferase (modelA_rxn00119_c0)
   ATP + H + UMP ⇌ ADP + UDP  (cytosol_0)
   Genes: RefSeq.1313290.3.CP005079.CDS.182857.183570.fwd or ((fig|1313290.3.peg.758) or RefSeq.1313290.3.CP005079.CDS.722228.722878.rev) or (RefSeq.1313290.3.CP005079.CDS.597388.597960.rev or (fig|1313290.3.peg.616))

36. ATP uridine 5 phosphotransferase (modelA_rxn00709_c0)
   ATP + Uridine ⇌ ADP + H + UMP  (cytosol_0)
   Genes: fig|1313290.3.peg.68

37. dCTP uridine 5 phosphotransferase (modelA_rxn01674_c0)
   Uridine + dCTP ⇌ H + UMP + dCDP  (cytosol_0)
   Genes: fig|1313290.3.peg.68

38. UDP N acetylmuramoyl L alanyl gamma D glutamyl meso 2 6 diaminopimeloyl D alanyl D alanine undecaprenyl phosphate phospho N acetylmuramoyl pentapeptide transferase (modelA_rxn03904_c0)
   Undecaprenylphosphate + UDP N acetylmuramoyl L alanyl D glutamyl 6 carboxy L lysyl D alanyl D alanine ⇌ UMP + Undecaprenyl diphospho N acetylmuramoyl L alanyl D glutamyl meso 2 6 diaminopimeloyl D alanyl D alanine  (cytosol_0)
   Genes: RefSeq.1313290.3.CP005079.CDS.119485.120447.fwd or (fig|1313290.3.peg.126)

39. dUTP uridine 5 phosphotransferase (modelA_rxn01679_c0)
   Uridine + dUTP ⇌ H + UMP + dUDP  (cytosol_0)
   Genes: fig|1313290.3.peg.68

40. dUTP cytidine 5 phosphotransferase (modelA_rxn01706_c0)
   dUTP + Cytidine ⇌ CMP + H + dUDP  (cytosol_0)
   Genes: fig|1313290.3.peg.68

41. ATP dUMP phosphotransferase (modelA_rxn01517_c0)
   ATP + H + dUMP ⇌ ADP + dUDP  (cytosol_0)
   Genes: RefSeq.1313290.3.CP005079.CDS.182857.183570.fwd or (RefSeq.1313290.3.CP005079.CDS.597388.597960.rev or (fig|1313290.3.peg.616)) or RefSeq.1313290.3.CP005079.CDS.1297556.1298179.rev

42. UDP N acetyl D glucosamine undecaprenyl diphospho N acetylmuramoyl L alanyl gamma D glutamyl meso 2 6 diaminopimeloyl D alanyl D alanine 4 beta N acetylglucosaminlytransferase (modelA_rxn03408_c0)
   UDP N acetylglucosamine + Undecaprenyl diphospho N acetylmuramoyl L alanyl D glutamyl meso 2 6 diaminopimeloyl D alanyl D alanine ⇌ UDP + Undecaprenyl diphospho N acetylmuramoyl N acetylglucosamine L ala D glu meso 2 6 diaminopimeloyl D ala D ala  (cytosol_0)
   Genes: fig|1313290.3.peg.478

43. Peptidoglycan subunit synthesis (modelA_rxn10199_c0)
   Undecaprenyl diphospho N acetylmuramoyl N acetylglucosamine L ala D glu meso 2 6 diaminopimeloyl D ala D ala + Peptidoglycan polymer n 1 subunits ⇌ Bactoprenyl diphosphate + Peptidoglycan polymer n subunits  (cytosol_0)
   Genes: (fig|1313290.3.peg.225) or (fig|1313290.3.peg.208)

44. Undecaprenyl diphosphate synthase (modelA_rxn09345_c0)
   8 Isopentenyldiphosphate + Farnesyldiphosphate ⇌ 8 PPi + 8 H + Bactoprenyl diphosphate  (cytosol_0)
   Genes: fig|1313290.3.peg.194

45. undecaprenyl diphosphate phosphohydrolase (modelA_rxn03901_c0)
   H2O + Bactoprenyl diphosphate → Phosphate + 2 H + Undecaprenylphosphate  (cytosol_0)
   Genes: fig|1313290.3.peg.1663

46. UDP N acetyl D glucosamine undecaprenyl phosphate N acetyl D glucosamine phosphotransferase (modelA_rxn08040_c0)
   UDP N acetylglucosamine + Undecaprenylphosphate → UMP + Undecaprenyl diphospho N acetyl glucosamine  (cytosol_0)
   Genes: unknown gene

47. UDP N acetyl D mannosamine N acetyl beta D glucosaminyldiphosphoundecaprenol beta 1 4 N acetylmannosaminyltransferase (modelA_rxn03852_c0)
   UDP N acetyl D mannosamine + Undecaprenyl diphospho N acetyl glucosamine → UDP + N Acetyl beta D mannosaminyl 1 4 N acetyl D glucosaminyldiphosphoundecaprenol  (cytosol_0)
   Genes: unknown gene

48. CDP glycerol polyglycerophosphate glycerophosphotransferase (modelA_rxn10192_c0)
   45 CDPglycerol + N Acetyl beta D mannosaminyl 1 4 N acetyl D glucosaminyldiphosphoundecaprenol ⇌ 45 CMP + 45 H + Prenol 45n teichoic acid  (cytosol_0)
   Genes: unknown gene and (RefSeq.1313290.3.CP005079.CDS.18800.19945.fwd or (fig|1313290.3.peg.21) or RefSeq.1313290.3.CP005079.CDS.1042647.1043831.rev or (fig|1313290.3.peg.1101))

49. D alanine polyphosphoribitol ligase (modelA_rxn10191_c0)
   45 ATP + 45 D Alanine + Prenol 45n teichoic acid → 45 PPi + 45 AMP + 90 H + Prenol 45n teichoic acid alanine substituted  (cytosol_0)
   Genes: unknown genes and RefSeq_._1313290_._3_._CP005079_._CDS_._1542252_._1543766_._fwd and RefSeq_._1313290_._3_._CP005079_._CDS_._1544938_._1545168_._fwd

50. Teichoic acid D alanine substituted export (modelA_rxn10196_c0)
   Prenol 45n teichoic acid alanine substituted + Peptidoglycan polymer n 1 subunits → H + Undecaprenylphosphate + glycerol teichoic acid n45 linked D ala substituted  (cytosol_0)
   Genes: unknown gene

51. GramPositiveBiomass auto biomass (modelA_biomass0)
   41.2914 ATP + 0.00793966 NAD + 0.00793966 NADP + 0.00793966 CoA + 0.00793966 FAD + 0.00793966 Pyridoxal phosphate + 0.00793966 S Adenosyl L methionine + 0.261005 L Glutamate + 0.00793966 Heme + 0.00793966 Mn2 + 0.409331 Glycine + 0.00793966 Zn2 + 0.267561 L Alanine + 0.0424026 GTP + 0.323695 L Lysine + 0.148326 L Aspartate + 0.00793966 GSH + 0.00793966 Sulfate + 0.193398 L Arginine + 0.0261242 CTP + 0.261005 L Glutamine + 0.216753 L Serine + 0.00793966 TPP + 0.00793966 Cu2 + 0.113498 L Methionine + 0.0282247 UTP + 0.00793966 Ca2 + 0.0544956 L Tryptophan + 0.176189 L Phenylalanine + 41.257 H + 0.11104 L Tyrosine + 0.056954 L Cysteine + 0.00793966 Tetrahydrofolate + 0.00793966 Cl + 0.34746 L Leucine + 0.0171046 dATP + 0.00793966 Putrescine + 0.0819482 L Histidine + 0.161028 L Proline + 0.148326 L Asparagine + 0.00793966 Co2 + 0.307716 L Valine + 0.186842 L Threonine + 0.00793966 Calomide + 0.00793966 10 Formyltetrahydrofolate + 0.00793966 K + 0.00793966 Riboflavin + 0.00977254 dGTP + 0.00793966 Mg + 0.00793966 Spermidine + 0.270429 L Isoleucine + 0.00793966 5 Methyltetrahydrofolate + 0.00977254 dCTP + 0.0171046 TTP + 0.00793966 Siroheme + 0.00180606 Bactoprenyl diphosphate + 0.00793966 Fe2 + 0.00793966 fe3 + 0.00180606 tcam + 0.00793966 ACP + 0.00793966 2 Demethylmenaquinone 8 + 0.00793966 Menaquinone 8 + 0.00858713 phosphatidylethanolamine dioctadecanoyl + 0.00858713 Phosphatidylglycerol dioctadecanoyl + 0.00793966 Ubiquinone 8 + 0.00180606 Peptidoglycan polymer n subunits + 0.00180606 glycerol teichoic acid n45 linked unsubstituted + 0.00180606 glycerol teichoic acid n45 linked D ala substituted + 0.00180606 glycerol teichoic acid n45 linked glucose substituted + 0.00858713 Diisoheptadecanoylphosphatidylethanolamine + 0.00858713 Dianteisoheptadecanoylphosphatidylethanolamine + 0.00858713 Diisoheptadecanoylphosphatidylglycerol + 0.00858713 Dianteisoheptadecanoylphosphatidylglycerol + 0.00180606 Stearoyllipoteichoic acid n24 linked unsubstituted + 0.00180606 Isoheptadecanoyllipoteichoic acid n24 linked unsubstituted + 0.00180606 Anteisoheptadecanoyllipoteichoic acid n24 linked unsubstituted + 0.00180606 Stearoyllipoteichoic acid n24 linked glucose substituted + 0.00180606 Isoheptadecanoyllipoteichoic acid n24 linked glucose substituted + 0.00180606 Anteisoheptadecanoyllipoteichoic acid n24 linked glucose substituted + 0.00180606 Stearoyllipoteichoic acid n24 linked N acetyl D glucosamine + 0.00180606 Isoheptadecanoyllipoteichoic acid n24 linked N acetyl D glucosamine + 0.00180606 Anteisoheptadecanoyllipoteichoic acid n24 linked N acetyl D glucosamine + 0.00180606 Stearoyllipoteichoic acid n24 linked D alanine substituted + 0.00180606 Isoheptadecanoyllipoteichoic acid n24 linked D alanine substituted + 0.00180606 Anteisoheptadecanoyllipoteichoic acid n24 linked D alanine substituted + 0.00858713 Stearoylcardiolipin B subtilis + 0.00858713 Isoheptadecanoylcardiolipin B subtilis + 0.00858713 Anteisoheptadecanoylcardiolipin B subtilis + Protein biosynthesis + DNA replication + RNA transcription → 45.354 H2O + 41.257 ADP + 41.2491 Phosphate + 0.184901 PPi + 0.00793966 Dimethylbenzimidazole + 0.00793966 Cobinamide + Biomass + 0.00793966 apo ACP + 0.00722423 Peptidoglycan polymer n 1 subunits  (cytosol_0)

52. Nicotinate nucleotide dimethylbenzimidazole phospho D ribosyltransferase (modelA_rxn02897_c0)
   Nicotinate ribonucleotide + Dimethylbenzimidazole → H + Niacin + alpha Ribazole 5 phosphate  (cytosol_0)
   Genes: unknown gene

53. Nicotinate D ribonucleoside orthophosphate ribosyltransferase (modelA_rxn01647_c0)
   Phosphate + Nicotinate D ribonucleoside ⇌ H + Niacin + Ribose 1 phosphate  (cytosol_0)
   Genes: (fig|1313290.3.peg.989) or RefSeq.1313290.3.CP005079.CDS.921665.922447.rev

54. Nicotinate D ribonucleotide diphosphate phosphoribosyltransferase (modelA_rxn01265_c0)
   PPi + Nicotinate ribonucleotide ⇌ PRPP + Niacin  (cytosol_0)
   Genes: RefSeq.1313290.3.CP005079.CDS.561696.562988.fwd or (fig|1313290.3.peg.577) or (fig|1313290.3.peg.578) or RefSeq.1313290.3.CP005079.CDS.561481.561699.fwd

55. IMP diphosphate phospho D ribosyltransferase (modelA_rxn00836_c0)
   PRPP + HYXN → PPi + H + IMP  (cytosol_0)
   Genes: fig|1313290.3.peg.1267

56. inosine 5 phosphate NADP oxidoreductase aminating (modelA_rxn00837_c0)
   NADP + NH3 + IMP ⇌ NADPH + 2 H + GMP  (cytosol_0)
   Genes: fig|1313290.3.peg.1362

57. Guanosine 5 monophosphate phosphohydrolase (modelA_rxn00913_c0)
   H2O + GMP → Phosphate + Guanosine  (cytosol_0)
   Genes: RefSeq.1313290.3.CP005079.CDS.711910.714171.rev or RefSeq.1313290.3.CP005079.CDS.9885.11408.rev or (fig|1313290.3.peg.746)

58. guanosine phosphate alpha D ribosyltransferase (modelA_rxn01548_c0)
   Phosphate + Guanosine ⇌ Guanine + Ribose 1 phosphate  (cytosol_0)
   Genes: (fig|1313290.3.peg.989) or RefSeq.1313290.3.CP005079.CDS.921665.922447.rev

59. GMP diphosphate 5 phospho alpha D ribosyltransferase (modelA_rxn00915_c0)
   PRPP + Guanine → PPi + H + GMP  (cytosol_0)
   Genes: fig|1313290.3.peg.1267

60. Guanylate kinase (modelA_rxn09562_c0)
   H + dATP + GMP ⇌ GDP + dADP  (cytosol_0)
   Genes: RefSeq.1313290.3.CP005079.CDS.597388.597960.rev or (fig|1313290.3.peg.616)

61. dATP cytidine 5 phosphotransferase (modelA_rxn01128_c0)
   dATP + Cytidine ⇌ CMP + H + dADP  (cytosol_0)
   Genes: fig|1313290.3.peg.68

62. ATP dAMP phosphotransferase (modelA_rxn01127_c0)
   ATP + H + dAMP ⇌ ADP + dADP  (cytosol_0)
   Genes: (fig|1313290.3.peg.758) or RefSeq.1313290.3.CP005079.CDS.722228.722878.rev

63. ATP GMP phosphotransferase (modelA_rxn00239_c0)
   ATP + H + GMP ⇌ ADP + GDP  (cytosol_0)
   Genes: (RefSeq.1313290.3.CP005079.CDS.597388.597960.rev or (fig|1313290.3.peg.616)) or (RefSeq.1313290.3.CP005079.CDS.597388.597960.rev or (fig|1313290.3.peg.616))

64. Deoxyguanosine orthophosphate ribosyltransferase (modelA_rxn01446_c0)
   Phosphate + Deoxyguanosine ⇌ Guanine + deoxyribose 1 phosphate  (cytosol_0)
   Genes: (fig|1313290.3.peg.989) or RefSeq.1313290.3.CP005079.CDS.921665.922447.rev

65. Guanosine ribohydrolase (modelA_rxn01226_c0)
   H2O + Guanosine ⇌ D Ribose + Guanine  (cytosol_0)
   Genes: (fig|1313290.3.peg.1342) or (fig|1313290.3.peg.1138) or (fig|1313290.3.peg.1136)

66. Adenosine ribohydrolase (modelA_rxn00927_c0)
   H2O + Adenosine ⇌ D Ribose + Adenine  (cytosol_0)
   Genes: (fig|1313290.3.peg.1342) or (fig|1313290.3.peg.1138) or (fig|1313290.3.peg.1136)

67. Xanthosine ribohydrolase (modelA_rxn01545_c0)
   H2O + Xanthosine ⇌ D Ribose + XAN  (cytosol_0)
   Genes: (fig|1313290.3.peg.1342) or (fig|1313290.3.peg.1138) or (fig|1313290.3.peg.1136)

68. ATP D ribose 5 phosphotransferase (modelA_rxn00772_c0)
   ATP + D Ribose ⇌ ADP + H + ribose 5 phosphate  (cytosol_0)
   Genes: RefSeq.1313290.3.CP005079.CDS.1085854.1086756.rev or (fig|1313290.3.peg.1144)

69. ATP D ribose 5 phosphate 1 phosphotransferase (modelA_rxn00771_c0)
   ATP + H + ribose 5 phosphate ⇌ ADP + Ribose 1 5 bisphosphate  (cytosol_0)
   Genes: (fig|1313290.3.peg.1282) or RefSeq.1313290.3.CP005079.CDS.1214945.1215559.rev

70. D ribose 5 phosphate aldose ketose isomerase (modelA_rxn00777_c0)
   ribose 5 phosphate ⇌ D Ribulose5 phosphate  (cytosol_0)
   Genes: fig|1313290.3.peg.1278

71. D Ribulose 5 phosphate 3 epimerase (modelA_rxn01116_c0)
   D Ribulose5 phosphate ⇌ D Xylulose5 phosphate  (cytosol_0)
   Genes: RefSeq.1313290.3.CP005079.CDS.589989.590186.rev or (fig|1313290.3.peg.609) or RefSeq.1313290.3.CP005079.CDS.590285.590638.rev or (fig|1313290.3.peg.608)

72. L ribulose 5 phosphate 4 epimerase (modelA_rxn04082_c0)
   L ribulose 5 phosphate ⇌ D Xylulose5 phosphate  (cytosol_0)
   Genes: RefSeq.1313290.3.CP005079.CDS.273896.274627.fwd or (fig|1313290.3.peg.282)

73. D Fructose 6 phosphate D glyceraldehyde 3 phosphate glycolaldehyde transferase (modelA_rxn00785_c0)
   D fructose 6 phosphate + Glyceraldehyde3 phosphate ⇌ D Xylulose5 phosphate + D Erythrose4 phosphate  (cytosol_0)
   Genes: (fig|1313290.3.peg.1245) or RefSeq.1313290.3.CP005079.CDS.1181766.1183745.rev

74. Sedoheptulose 7 phosphate D glyceraldehyde 3 phosphate glycolaldehyde transferase (modelA_rxn01200_c0)
   Glyceraldehyde3 phosphate + Sedoheptulose7 phosphate ⇌ ribose 5 phosphate + D Xylulose5 phosphate  (cytosol_0)
   Genes: (fig|1313290.3.peg.1245) or RefSeq.1313290.3.CP005079.CDS.1181766.1183745.rev

75. uracil hydro lyase adding D ribose 5 phosphatepseudouridine 5 phosphate forming (modelA_rxn00776_c0)
   Uracil + ribose 5 phosphate → H2O + Pseudouridine 5 phosphate  (cytosol_0)
   Genes: (((fig|1313290.3.peg.738) or RefSeq.1313290.3.CP005079.CDS.707085.707822.rev) and (RefSeq.1313290.3.CP005079.CDS.456734.457117.rev or RefSeq.1313290.3.CP005079.CDS.456283.456753.rev or (fig|1313290.3.peg.462) or (fig|1313290.3.peg.463))) or unknown genes and (RefSeq.1313290.3.CP005079.CDS.963548.964237.rev or (fig|1313290.3.peg.1030)) and (RefSeq.1313290.3.CP005079.CDS.679479.680387.rev or (fig|1313290.3.peg.705) or (fig|1313290.3.peg.350)) and unknown gene and ((fig|1313290.3.peg.565) or (fig|1313290.3.peg.566) or RefSeq.1313290.3.CP005079.CDS.554375.554647.rev))

76. ATP D ribose 5 phosphate diphosphotransferase (modelA_rxn00770_c0)
   ATP + ribose 5 phosphate ⇌ AMP + H + PRPP  (cytosol_0)
   Genes: (fig|1313290.3.peg.1326) or RefSeq.1313290.3.CP005079.CDS.1255750.1256721.rev

77. Orotidine 5 phosphate diphosphate phospho alpha D ribosyl transferase (modelA_rxn01362_c0)
   PRPP + Orotate → PPi + H + Orotidylic acid  (cytosol_0)
   Genes: (fig|1313290.3.peg.1415) or RefSeq.1313290.3.CP005079.CDS.1350861.1351487.fwd

78. orotidine 5 phosphate carboxy lyase UMP forming (modelA_rxn00710_c0)
   H + Orotidylic acid → CO2 + UMP  (cytosol_0)
   Genes: (fig|1313290.3.peg.1414) or RefSeq.1313290.3.CP005079.CDS.1350175.1350864.fwd

79. AMP diphosphate phospho D ribosyltransferase (modelA_rxn00139_c0)
   PRPP + Adenine → PPi + AMP + H  (cytosol_0)
   Genes: RefSeq.1313290.3.CP005079.CDS.127006.127518.fwd or (fig|1313290.3.peg.132)

80. XMP pyrophosphate phosphoribosyltransferase (modelA_rxn01544_c0)
   PRPP + XAN → PPi + H + XMP  (cytosol_0)
   Genes: (fig|1313290.3.peg.1267) or ((fig|1313290.3.peg.982) or RefSeq.1313290.3.CP005079.CDS.913073.913648.rev)

81. Xanthosine 5 phosphate phosphohydrolase (modelA_rxn01961_c0)
   H2O + XMP → Phosphate + Xanthosine  (cytosol_0)
   Genes: RefSeq.1313290.3.CP005079.CDS.711910.714171.rev or RefSeq.1313290.3.CP005079.CDS.9885.11408.rev or (fig|1313290.3.peg.746)

82. Xanthosine orthophosphate ribosyltransferase (modelA_rxn01649_c0)
   Phosphate + Xanthosine ⇌ XAN + Ribose 1 phosphate  (cytosol_0)
   Genes: (fig|1313290.3.peg.989) or RefSeq.1313290.3.CP005079.CDS.921665.922447.rev

83. inosine phosphate alpha D ribosyltransferase (modelA_rxn01358_c0)
   Phosphate + Inosine ⇌ HYXN + Ribose 1 phosphate  (cytosol_0)
   Genes: (fig|1313290.3.peg.989) or RefSeq.1313290.3.CP005079.CDS.921665.922447.rev

84. Inosine ribohydrolase (modelA_rxn01299_c0)
   H2O + Inosine ⇌ D Ribose + HYXN  (cytosol_0)
   Genes: (fig|1313290.3.peg.1342) or (fig|1313290.3.peg.1138) or (fig|1313290.3.peg.1136)

85. Deoxyinosine orthophosphate ribosyltransferase (modelA_rxn01985_c0)
   Phosphate + Deoxyinosine ⇌ HYXN + deoxyribose 1 phosphate  (cytosol_0)
   Genes: (fig|1313290.3.peg.989) or RefSeq.1313290.3.CP005079.CDS.921665.922447.rev

86. 2 deoxy D ribose 1 phosphate 1 5 phosphomutase (modelA_rxn01986_c0)
   deoxyribose 1 phosphate ⇌ deoxyribose 5 phosphate  (cytosol_0)
   Genes: (fig|1313290.3.peg.447) or RefSeq.1313290.3.CP005079.CDS.443523.444635.rev

87. 2 deoxy D ribose 5 phosphate acetaldehyde lyase D glyceraldehyde 3 phosphate forming (modelA_rxn00784_c0)
   deoxyribose 5 phosphate ⇌ Acetaldehyde + Glyceraldehyde3 phosphate  (cytosol_0)
   Genes: (fig|1313290.3.peg.561) or RefSeq.1313290.3.CP005079.CDS.550347.551009.rev

88. ethanolamine ammonia lyase acetaldehyde forming (modelA_rxn00539_c0)
   Aminoethanol ⇌ NH3 + Acetaldehyde  (cytosol_0)
   Genes: RefSeq.1313290.3.CP005079.CDS.499217.500521.rev or (fig|1313290.3.peg.503)

89. acetaldehyde NAD oxidoreductase CoA acetylating (modelA_rxn00171_c0)
   NAD + CoA + Acetaldehyde ⇌ NADH + Acetyl CoA + H  (cytosol_0)
   Genes: (fig|1313290.3.peg.997) or (fig|1313290.3.peg.996) or (fig|1313290.3.peg.995)

90. Hexanoyl CoA acetyl CoA C acyltransferase (modelA_rxn03248_c0)
   Acetyl CoA + Hexanoyl CoA ⇌ CoA + 3 Oxooctanoyl CoA  (cytosol_0)
   Genes: fig|1313290.3.peg.1308

91. Acetyl CoA acetyl CoA C acetyltransferase (modelA_rxn00178_c0)
   2 Acetyl CoA ⇌ CoA + Acetoacetyl CoA  (cytosol_0)
   Genes: (fig|1313290.3.peg.1308) or (fig|1313290.3.peg.1308)

92. acetyl CoA acetoacetyl CoA C acetyltransferase thioester hydrolysing carboxymethyl forming (modelA_rxn01454_c0)
   H2O + Acetyl CoA + Acetoacetyl CoA → CoA + H + HMG CoA  (cytosol_0)
   Genes: RefSeq.1313290.3.CP005079.CDS.1238524.1239669.fwd or (fig|1313290.3.peg.1309)

93. Mevalonate NAD oxidoreductase CoA acetylating (modelA_rxn01500_c0)
   2 NAD + CoA + Mevalonic acid ⇌ 2 NADH + 2 H + HMG CoA  (cytosol_0)
   Genes: (fig|1313290.3.peg.1471) or RefSeq.1313290.3.CP005079.CDS.1406514.1407746.rev

94. acetyl CoA enzyme N6 dihydrolipoyllysine S acetyltransferase (modelA_rxn01871_c0)
   Acetyl CoA + Dihydrolipoamide ⇌ CoA + S Acetyldihydrolipoamide  (cytosol_0)
   Genes: (fig|1313290.3.peg.31) or (fig|1313290.3.peg.1063)

95. R03270 (modelA_rxn02342_c0)
   Lipoamide + 2 Hydroxyethyl ThPP ⇌ TPP + S Acetyldihydrolipoamide  (cytosol_0)
   Genes: ((fig|1313290.3.peg.30) or RefSeq.1313290.3.CP005079.CDS.1000586.1001566.rev or (fig|1313290.3.peg.1064)) and ((fig|1313290.3.peg.1065) or (fig|1313290.3.peg.1066) or (fig|1313290.3.peg.29))

96. ATP thiamine diphosphotransferase (modelA_rxn00440_c0)
   ATP + Thiamin ⇌ AMP + TPP + H  (cytosol_0)
   Genes: (fig|1313290.3.peg.607) or RefSeq.1313290.3.CP005079.CDS.589399.589992.rev

97. pyruvate thiamin diphosphate acetaldehydetransferase decarboxylating (modelA_rxn00011_c0)
   Pyruvate + TPP + H → CO2 + 2 Hydroxyethyl ThPP  (cytosol_0)
   Genes: ((fig|1313290.3.peg.30) or RefSeq.1313290.3.CP005079.CDS.1000586.1001566.rev or (fig|1313290.3.peg.1064)) and ((fig|1313290.3.peg.1065) or (fig|1313290.3.peg.1066) or (fig|1313290.3.peg.29))

98. ATP thiamine diphosphate phosphotransferase (modelA_rxn00437_c0)
   ATP + TPP ⇌ ADP + Thiamin triphosphate  (cytosol_0)
   Genes: RefSeq_._1313290_._3_._CP005079_._CDS_._589399_._589992_._rev

99. ATP thiamin phosphate phosphotransferase (modelA_rxn00438_c0)
   ATP + H + Thiamine phosphate ⇌ ADP + TPP  (cytosol_0)
   Genes: RefSeq.1313290.3.CP005079.CDS.1130956.1131990.rev or (fig|1313290.3.peg.1189)

100. Acetyl CoA maltose O acetyltransferase (modelA_rxn01133_c0)
   Acetyl CoA + Maltose → CoA + Acetyl maltose  (cytosol_0)
   Genes: (fig|1313290.3.peg.1788) or RefSeq.1313290.3.CP005079.CDS.1718924.1719472.fwd

101. Acetyl CoA cortisol O acetyltransferase (modelA_rxn02036_c0)
   Acetyl CoA + Cortisol ⇌ CoA + Cortell  (cytosol_0)
   Genes: RefSeq_._1313290_._3_._CP005079_._CDS_._7891_._8421_._fwd

102. acetyl CoA pseudotropine O acetyltransferase (modelA_rxn14287_c0)
   Acetyl CoA + Pseudotropine ⇌ CoA + Acetylpseudotropine  (cytosol_0)
   Genes: (fig|1313290.3.peg.1060) or RefSeq.1313290.3.CP005079.CDS.995964.996860.rev

103. Octanoyl CoA acetyl CoA C acyltransferase (modelA_rxn02680_c0)
   Acetyl CoA + Octanoyl CoA ⇌ CoA + 3 Oxodecanoyl CoA  (cytosol_0)
   Genes: fig|1313290.3.peg.1308

104. myristoyl CoA acetylCoA C myristoyltransferase (modelA_rxn02804_c0)
   Acetyl CoA + Myristoyl CoA ⇌ CoA + 3 Oxopalmitoyl CoA  (cytosol_0)
   Genes: fig|1313290.3.peg.1308

105. Decanoyl CoA acetyl CoA C acyltransferase (modelA_rxn03243_c0)
   Acetyl CoA + Decanoyl CoA ⇌ CoA + 3 Oxododecanoyl CoA  (cytosol_0)
   Genes: fig|1313290.3.peg.1308

106. Acetyl CoA carbon dioxide ligase ADP forming (modelA_rxn00533_c0)
   ATP + Acetyl CoA + H2CO3 ⇌ ADP + Phosphate + H + Malonyl CoA  (cytosol_0)
   Genes: fig|1313290.3.peg.318

107. b ketoacyl synthetase n C18 1 (modelA_rxn10030_c0)
   15 NADPH + Acetyl CoA + 22 H + 8 Malonyl CoA → 7 H2O + 15 NADP + 9 CoA + 8 CO2 + octadecenoate  (cytosol_0)
   Genes: unknown gene

108. Lysophospholipase L2 2 acylglycerophosphotidate n C18 1 (modelA_rxn08823_c0)
   H2O + 2 octadec 11 enoyl sn glycerol 3 phosphate ⇌ 2 H + Glycerol 3 phosphate + octadecenoate  (cytosol_0)
   Genes: RefSeq.1313290.3.CP005079.CDS.1477822.1478649.fwd or (fig|1313290.3.peg.1542) or RefSeq.1313290.3.CP005079.CDS.1031249.1032103.rev or (fig|1313290.3.peg.1090) or RefSeq.1313290.3.CP005079.CDS.779614.780420.rev or (fig|1313290.3.peg.828)

109. isopentadecanoyl CDPdiacylglycerol sn glycerol 3 phosphate 3 phosphatidyltransferase (modelA_rxn10262_c0)
   Glycerol 3 phosphate + CDP 1 2 diisopentadecanoylglycerol ⇌ CMP + Diisopentadecanoylphosphatidylglycerophosphate  (cytosol_0)
   Genes: RefSeq.1313290.3.CP005079.CDS.202007.202600.fwd or (fig|1313290.3.peg.212)

110. isopentadecanoyl Phosphatidylglycerophosphate phosphohydrolase (modelA_rxn10268_c0)
   H2O + Diisopentadecanoylphosphatidylglycerophosphate → Phosphate + H + Diisopentadecanoylphosphatidylglycerol  (cytosol_0)
   Genes: RefSeq_._1313290_._3_._CP005079_._CDS_._630441_._630929_._rev

111. isopentadecanoyl cardiolipin synthase (modelA_rxn10340_c0)
   2 Diisopentadecanoylphosphatidylglycerol ⇌ Glycerol + Isopentadecanoylcardiolipin B subtilis  (cytosol_0)
   Genes: (fig|1313290.3.peg.1731) or RefSeq.1313290.3.CP005079.CDS.1666141.1667667.fwd

112. stearoyl cardiolipin synthase (modelA_rxn10336_c0)
   2 Phosphatidylglycerol dioctadecanoyl ⇌ Glycerol + Stearoylcardiolipin B subtilis  (cytosol_0)
   Genes: (fig|1313290.3.peg.1731) or RefSeq.1313290.3.CP005079.CDS.1666141.1667667.fwd

113. isoheptadecanoyl cardiolipin synthase (modelA_rxn10337_c0)
   2 Diisoheptadecanoylphosphatidylglycerol ⇌ Glycerol + Isoheptadecanoylcardiolipin B subtilis  (cytosol_0)
   Genes: (fig|1313290.3.peg.1731) or RefSeq.1313290.3.CP005079.CDS.1666141.1667667.fwd

114. anteisoheptadecanoyl cardiolipin synthase (modelA_rxn10338_c0)
   2 Dianteisoheptadecanoylphosphatidylglycerol ⇌ Glycerol + Anteisoheptadecanoylcardiolipin B subtilis  (cytosol_0)
   Genes: (fig|1313290.3.peg.1731) or RefSeq.1313290.3.CP005079.CDS.1666141.1667667.fwd

115. myristoyl cardiolipin synthase (modelA_rxn10335_c0)
   2 Phosphatidylglycerol ditetradecanoyl ⇌ Glycerol + Myristoylcardiolipin B subtilis  (cytosol_0)
   Genes: (fig|1313290.3.peg.1731) or RefSeq.1313290.3.CP005079.CDS.1666141.1667667.fwd

116. isohexadecanoyl cardiolipin synthase (modelA_rxn10342_c0)
   2 Diisohexadecanoylphosphatidylglycerol ⇌ Glycerol + Isohexadecanoylcardiolipin B subtilis  (cytosol_0)
   Genes: (fig|1313290.3.peg.1731) or RefSeq.1313290.3.CP005079.CDS.1666141.1667667.fwd

117. palmitoyl cardiolipin synthase (modelA_rxn10334_c0)
   2 Phosphatidylglycerol dihexadecanoyl ⇌ Glycerol + Palmitoylcardiolipin B subtilis  (cytosol_0)
   Genes: (fig|1313290.3.peg.1731) or RefSeq.1313290.3.CP005079.CDS.1666141.1667667.fwd

118. ATP glycerol 3 phosphotransferase (modelA_rxn00615_c0)
   ATP + Glycerol ⇌ ADP + H + Glycerol 3 phosphate  (cytosol_0)
   Genes: RefSeq.1313290.3.CP005079.CDS.1527326.1528816.fwd or (fig|1313290.3.peg.1593)

119. Lysophospholipase L2 2 acylglycerophosphotidate n C12 0 (modelA_rxn08817_c0)
   H2O + 2 dodecanoyl sn glycerol 3 phosphate ⇌ 2 H + Glycerol 3 phosphate + ddca  (cytosol_0)
   Genes: RefSeq.1313290.3.CP005079.CDS.1477822.1478649.fwd or (fig|1313290.3.peg.1542) or RefSeq.1313290.3.CP005079.CDS.1031249.1032103.rev or (fig|1313290.3.peg.1090) or RefSeq.1313290.3.CP005079.CDS.779614.780420.rev or (fig|1313290.3.peg.828)

120. Lysophospholipase L1 2 acylglycerophosphotidate n C12 0 periplasm (modelA_rxn08796_c0)
   H2O + 1 dodecanoyl sn glycerol 3 phosphate ⇌ H + Glycerol 3 phosphate + ddca  (cytosol_0)
   Genes: RefSeq.1313290.3.CP005079.CDS.1477822.1478649.fwd or (fig|1313290.3.peg.1542) or RefSeq.1313290.3.CP005079.CDS.1031249.1032103.rev or (fig|1313290.3.peg.1090) or RefSeq.1313290.3.CP005079.CDS.779614.780420.rev or (fig|1313290.3.peg.828)

121. Lysophospholipase L1 2 acylglycerophosphotidate n C18 1 periplasm (modelA_rxn08802_c0)
   H2O + 1 octadec 11 enoyl sn glycerol 3 phosphate ⇌ 2 H + Glycerol 3 phosphate + octadecenoate  (cytosol_0)
   Genes: RefSeq.1313290.3.CP005079.CDS.1477822.1478649.fwd or (fig|1313290.3.peg.1542) or RefSeq.1313290.3.CP005079.CDS.1031249.1032103.rev or (fig|1313290.3.peg.1090) or RefSeq.1313290.3.CP005079.CDS.779614.780420.rev or (fig|1313290.3.peg.828)

122. sn Glycerol 3 phosphate NADP 2 oxidoreductase (modelA_rxn00612_c0)
   NADP + Glycerol 3 phosphate ⇌ NADPH + H + Glycerone phosphate  (cytosol_0)
   Genes: (fig|1313290.3.peg.520) or (fig|1313290.3.peg.520)

123. D glyceraldehyde 3 phosphate aldose ketose isomerase (modelA_rxn00747_c0)
   Glyceraldehyde3 phosphate ⇌ Glycerone phosphate  (cytosol_0)
   Genes: RefSeq.1313290.3.CP005079.CDS.916761.917504.rev or (fig|1313290.3.peg.985)

124. Sedoheptulose 1 7 bisphosphate D glyceraldehyde 3 phosphate lyase (modelA_rxn01334_c0)
   Sedoheptulose 1 7 bisphosphate ⇌ Glycerone phosphate + D Erythrose4 phosphate  (cytosol_0)
   Genes: fig|1313290.3.peg.1302

125. D fructose 1 6 bisphosphate D glyceraldehyde 3 phosphate lyase glycerone phosphate forming (modelA_rxn00786_c0)
   D fructose 1 6 bisphosphate ⇌ Glycerone phosphate + Glyceraldehyde3 phosphate  (cytosol_0)
   Genes: fig|1313290.3.peg.1302

126. D Fructose 1 phosphate D glyceraldehyde 3 phosphate lyase (modelA_rxn01870_c0)
   D fructose 1 phosphate ⇌ Glycerone phosphate + D Glyceraldehyde  (cytosol_0)
   Genes: fig|1313290.3.peg.1302

127. sn Glycerol 3 phosphate NAD 2 oxidoreductase (modelA_rxn00611_c0)
   NAD + Glycerol 3 phosphate ⇌ NADH + H + Glycerone phosphate  (cytosol_0)
   Genes: (fig|1313290.3.peg.520) or (fig|1313290.3.peg.520)

128. ATP glycerone phosphotransferase (modelA_rxn00744_c0)
   ATP + Glycerone ⇌ ADP + H + Glycerone phosphate  (cytosol_0)
   Genes: (fig|1313290.3.peg.431) or (fig|1313290.3.peg.1148) or (fig|1313290.3.peg.1147)

129. Glycerol NAD oxidoreductase (modelA_rxn00763_c0)
   NAD + Glycerol ⇌ NADH + H + D Glyceraldehyde  (cytosol_0)
   Genes: (fig|1313290.3.peg.1319) or (fig|1313290.3.peg.997) or (fig|1313290.3.peg.996) or (fig|1313290.3.peg.995)

130. D Glyceraldehyde NAD oxidoreductase (modelA_rxn01286_c0)
   H2O + NAD + D Glyceraldehyde → NADH + 2 H + Glycerate  (cytosol_0)
   Genes: RefSeq.1313290.3.CP005079.CDS.1262299.1263657.rev or (fig|1313290.3.peg.1334)

131. Glycerate NAD oxidoreductase (modelA_rxn01280_c0)
   NAD + Glycerate ⇌ NADH + H + Tartronate semialdehyde  (cytosol_0)
   Genes: (fig|1313290.3.peg.81) or (fig|1313290.3.peg.81)

132. Glycerate NADP oxidoreductase (modelA_rxn01281_c0)
   NADP + Glycerate ⇌ NADPH + H + Tartronate semialdehyde  (cytosol_0)
   Genes: (fig|1313290.3.peg.81) or (fig|1313290.3.peg.81)

133. D glyceraldehyde 3 phosphate NAD oxidoreductase phosphorylating (modelA_rxn00781_c0)
   NAD + Phosphate + Glyceraldehyde3 phosphate ⇌ NADH + H + 1 3 Bisphospho D glycerate  (cytosol_0)
   Genes: fig|1313290.3.peg.1198

134. ATP 3 phospho D glycerate 1 phosphotransferase (modelA_rxn01100_c0)
   ATP + 3 Phosphoglycerate ⇌ ADP + 1 3 Bisphospho D glycerate  (cytosol_0)
   Genes: ((fig|1313290.3.peg.986) or RefSeq.1313290.3.CP005079.CDS.917508.918707.rev) or (RefSeq.1313290.3.CP005079.CDS.994909.995964.rev or (fig|1313290.3.peg.1059))

135. 3 phospho D glyceroyl phosphate alpha D glucose 1 phosphate 6 phosphotransferase (modelA_rxn01215_c0)
   H + Glucose 1 phosphate + 1 3 Bisphospho D glycerate ⇌ 3 Phosphoglycerate + alpha D glucose 1 6 biphosphate  (cytosol_0)
   Genes: RefSeq.1313290.3.CP005079.CDS.575143.576102.rev or (fig|1313290.3.peg.589)

136. 2 Phospho D glycerate 2 3 phosphomutase (modelA_rxn01106_c0)
   2 Phospho D glycerate ⇌ 3 Phosphoglycerate  (cytosol_0)
   Genes: (fig|1313290.3.peg.24) or (fig|1313290.3.peg.48) or RefSeq.1313290.3.CP005079.CDS.21946.22248.rev or (fig|1313290.3.peg.25)

137. D Glucose 1 phosphate D glucose 1 phosphate 6 phosphotransferase (modelA_rxn00705_c0)
   2 H + 2 Glucose 1 phosphate ⇌ D Glucose + alpha D glucose 1 6 biphosphate  (cytosol_0)
   Genes: (fig|1313290.3.peg.839) or RefSeq.1313290.3.CP005079.CDS.789695.790717.fwd

138. Lactose galactohydrolase (modelA_rxn00816_c0)
   H2O + LACT ⇌ D Glucose + Galactose  (cytosol_0)
   Genes: ((fig|1313290.3.peg.340) or RefSeq.1313290.3.CP005079.CDS.334689.340964.fwd) or RefSeq.1313290.3.CP005079.CDS.1712754.1713413.fwd or ((fig|1313290.3.peg.340) or RefSeq.1313290.3.CP005079.CDS.334689.340964.fwd)

139. sucrose sucrose 1 beta D fructosyltransferase (modelA_rxn00012_c0)
   2 Sucrose ⇌ D Glucose + 1F beta D Fructosylsucrose  (cytosol_0)
   Genes: RefSeq.1313290.3.CP005079.CDS.561696.562988.fwd or (fig|1313290.3.peg.577) or (fig|1313290.3.peg.578) or RefSeq.1313290.3.CP005079.CDS.561481.561699.fwd

140. D Glucose 1 phosphate D glucose 1 phosphate 6 phosphotransferase (modelA_rxn00013_c0)
   2 H + 2 Glucose 1 phosphate ⇌ D Glucose + D glucose 1 6 biphosphate  (cytosol_0)
   Genes: (fig|1313290.3.peg.839) or RefSeq.1313290.3.CP005079.CDS.789695.790717.fwd

141. D glucose aldose ketose isomerase (modelA_rxn00223_c0)
   D Glucose ⇌ D Fructose  (cytosol_0)
   Genes: (fig|1313290.3.peg.1487) or RefSeq.1313290.3.CP005079.CDS.1423657.1425267.fwd

142. beta glucosidase methyl alpha D glucoside (modelA_rxn09978_c0)
   H2O + alpha Methyl D glucoside ⇌ D Glucose + Methanol  (cytosol_0)
   Genes: RefSeq.1313290.3.CP005079.CDS.1580561.1581952.fwd or (fig|1313290.3.peg.1640)